Cardiolipin Biosynthesis CL(a-13:0/i-14:0/a-17:0/a-17:0) (SMP0045955, PW046861)

Organism: Homo sapiens
Category: Disease

Summary:
Cardiolipin (CL) is an important component of the inner mitochondrial membrane where it constitutes about 20% of the total lipid composition. It is essential for the optimal function of numerous enzymes that are involved in mitochondrial energy metabolism. (Wikipedia) Cardiolipin biosynthesis occurs mainly in the mitochondria, but there also exists an alternative synthesis route for CDP-diacylglycerol that takes place in the endoplasmic reticulum. This second route may supplement this pathway. All membrane-localized enzymes are coloured dark green in the image. First, dihydroxyacetone phosphate (or glycerone phosphate) from glycolysis is used by the cytosolic enzyme glycerol-3-phosphate dehydrogenase [NAD(+)] to synthesize sn-glycerol 3-phosphate. Second, the mitochondrial outer membrane enzyme glycerol-3-phosphate acyltransferase esterifies an acyl-group to the sn-1 position of sn-glycerol 3-phosphate to form 1-acyl-sn-glycerol 3-phosphate (lysophosphatidic acid or LPA). Third, the enzyme 1-acyl-sn-glycerol-3-phosphate acyltransferase converts LPA into phosphatidic acid (PA or 1,2-diacyl-sn-glycerol 3-phosphate) by esterifying an acyl-group to the sn-2 position of the glycerol backbone. PA is then transferred to the inner mitochondrial membrane to continue cardiolipin synthesis. Fourth, magnesium-dependent phosphatidate cytidylyltransferase catalyzes the conversion of PA into CDP-diacylglycerol. Fifth, CDP-diacylglycerol--glycerol-3-phosphate 3-phosphatidyltransferase synthesizes phosphatidylglycerophosphate (PGP). Sixth, phosphatidylglycerophosphatase and protein-tyrosine phosphatase dephosphorylates PGP to form phosphatidylglycerol (PG). Last, cardiolipin synthase catalyzes the synthesis of cardiolipin by transferring a phosphatidyl group from a second CDP-diacylglycerol to PG. It requires a divalent metal cation cofactor. Newly synthesized cardiolipins undergo remodeling, a process carried out by the enzyme tafazzin. A mutated tafazzin gene disrupts this post-synthetic remodeling and causes Barth syndrome (BTHS), an X-linked human disease (PMID: 16973164). BTHS patients seem to lack acyl specificity and consequently, many potential cardiolipin species can exist (PMID: 16226238).

Reactions:
1. NADH + Dihydroxyacetone phosphate + Hydrogen Ion => NAD + Glycerol 3-phosphate; catalyst: Glycerol-3-phosphate dehydrogenase [NAD(+)], cytoplasmic (GPD1)
2. Anteisotridecanoyl-CoA + Glycerol 3-phosphate => Coenzyme A + LPA(a-13:0/0:0); catalyst: Glycerol-3-phosphate acyltransferase 1, mitochondrial (GPAM)
3. LPA(a-13:0/0:0) + Isotetradecanoyl-CoA => Coenzyme A + PA(a-13:0/i-14:0); catalyst: 1-acyl-sn-glycerol-3-phosphate acyltransferase epsilon (AGPAT5)
4. Cytidine triphosphate + PA(a-13:0/i-14:0) => CDP-DG(a-13:0/i-14:0) + Pyrophosphate; catalyst: Phosphatidate cytidylyltransferase 2 (CDS2); EC 2.7.7.41
5. CDP-DG(a-13:0/i-14:0) + Glycerol 3-phosphate => Cytidine monophosphate + PGP(a-13:0/i-14:0); catalyst: CDP-diacylglycerol--glycerol-3-phosphate 3-phosphatidyltransferase, mitochondrial (PGS1); EC 2.7.8.5
6. Water + PGP(a-13:0/i-14:0) => PG(a-13:0/i-14:0) + Phosphate; catalyst: Phosphatidylglycerophosphatase and protein-tyrosine phosphatase 1 (PTPMT1)
7. CDP-DG(a-17:0/a-17:0) + PG(a-13:0/i-14:0) => CL(a-13:0/i-14:0/a-17:0/a-17:0) + Cytidine monophosphate; catalyst: Cardiolipin synthase (CRLS1)

Linked pathways:
Glycolysis via Dihydroxyacetone phosphate

Proteins:
Phosphatidate cytidylyltransferase 2 (CDS2, O95674); Cardiolipin synthase (CRLS1, Q9UJA2); CDP-diacylglycerol--glycerol-3-phosphate 3-phosphatidyltransferase, mitochondrial (PGS1, Q32NB8); Glycerol-3-phosphate acyltransferase 1, mitochondrial (GPAM, Q9HCL2); Glycerol-3-phosphate dehydrogenase [NAD(+)], cytoplasmic (GPD1, P21695); Phosphatidylglycerophosphatase and protein-tyrosine phosphatase 1 (PTPMT1, Q8WUK0); 1-acyl-sn-glycerol-3-phosphate acyltransferase epsilon (AGPAT5, Q9NUQ2)

Metabolites:
Anteisotridecanoyl-CoA; CDP-DG(a-13:0/i-14:0); CDP-DG(a-17:0/a-17:0); CL(a-13:0/i-14:0/a-17:0/a-17:0); Coenzyme A; Cytidine monophosphate; Cytidine triphosphate; Dihydroxyacetone phosphate; Glycerol 3-phosphate; Hydrogen Ion; Isotetradecanoyl-CoA; LPA(a-13:0/0:0); NAD; NADH; PA(a-13:0/i-14:0); PG(a-13:0/i-14:0); PGP(a-13:0/i-14:0); Phosphate; Pyrophosphate; Water

References:
PMID 16678169, PMID 21173190, PMID 22409430, PMID 18238778, PMID 16460752, PMID 24549054, PMID 7772607, PMID 14702039, PMID 17974005